# Biosynthesis of nucleotide sugars - Bernardetia litoralis
KEGG pathway fli01250
Organism: Bernardetia litoralis (Prokaryotes > Bacteria > Bacteroidota > Bernardetia)
The steps and any description are KEGG's general ones. This genome's genes are matched to them by orthology.
Class: Pathway map

ADP-LDmanHep biosynthesis, sedoheptulose-7P => ADP-LDmanHep (module M00064, complete in this genome)
(1) Sedoheptulose 7-phosphate <=> D-glycero-beta-D-manno-Heptose 7-phosphate (R05645, EC 5.3.1.28). Catalysed by D-sedoheptulose 7-phosphate isomerase: Fleli_2998.
(2) D-glycero-beta-D-manno-Heptose 7-phosphate => D-glycero-beta-D-manno-Heptose 1,7-bisphosphate. ATP + D-glycero-beta-D-manno-Heptose 7-phosphate <=> ADP + D-glycero-beta-D-manno-Heptose 1,7-bisphosphate (R05646, EC 2.7.1.167). Catalysed by D-glycero-beta-D-manno-heptose-7-phosphate kinase: Fleli_0021.
(3) D-glycero-beta-D-manno-Heptose 1,7-bisphosphate => D-glycero-beta-D-manno-Heptose 1-phosphate. D-glycero-beta-D-manno-Heptose 1,7-bisphosphate + H2O <=> D-glycero-beta-D-manno-Heptose 1-phosphate + Orthophosphate (R05647, EC 3.1.3.82). Catalysed by D-glycero-D-manno-heptose 1,7-bisphosphate phosphatase: Fleli_1680.
(4) D-glycero-beta-D-manno-Heptose 1-phosphate => ADP-D-glycero-beta-D-manno-heptose. ATP + D-glycero-beta-D-manno-Heptose 1-phosphate <=> Diphosphate + ADP-D-glycero-beta-D-manno-heptose (R05644, EC 2.7.7.70). Catalysed by D-glycero-beta-D-manno-heptose 1-phosphate adenylyltransferase: Fleli_3978.
(5) ADP-D-glycero-beta-D-manno-heptose <=> ADP-L-glycero-beta-D-manno-heptose (R05176, EC 5.1.3.20). Catalysed by ADP-L-glycero-D-manno-heptose 6-epimerase: Fleli_1382.

CMP-KDO biosynthesis, ribulose-5P => CMP-KDO (module M00063, complete in this genome)
(1) D-Ribulose 5-phosphate => D-Arabinose 5-phosphate. D-Arabinose 5-phosphate <=> D-Ribulose 5-phosphate (R01530, EC 5.3.1.13). Catalysed by arabinose-5-phosphate isomerase: Fleli_3179.
(2) D-Arabinose 5-phosphate => 3-Deoxy-D-manno-octulosonate 8-phosphate. 3-Deoxy-D-manno-octulosonate 8-phosphate + Orthophosphate <=> Phosphoenolpyruvate + D-Arabinose 5-phosphate + H2O (R03254, EC 2.5.1.55). Catalysed by 2-dehydro-3-deoxyphosphooctonate aldolase (KDO 8-P synthase): Fleli_1871.
(3) 3-Deoxy-D-manno-octulosonate 8-phosphate => 3-Deoxy-D-manno-octulosonate. 3-Deoxy-D-manno-octulosonate 8-phosphate + H2O <=> 3-Deoxy-D-manno-octulosonate + Orthophosphate (R03350, EC 3.1.3.45). Catalysed by 3-deoxy-D-manno-octulosonate 8-phosphate phosphatase (KDO 8-P phosphatase): Fleli_2719.
(4) 3-Deoxy-D-manno-octulosonate => CMP-3-deoxy-D-manno-octulosonate. CTP + 3-Deoxy-D-manno-octulosonate <=> Diphosphate + CMP-3-deoxy-D-manno-octulosonate (R03351, EC 2.7.7.38). Catalysed by 3-deoxy-manno-octulosonate cytidylyltransferase (CMP-KDO synthetase): Fleli_3959.

dTDP-L-Rha biosynthesis, Glc-1P => dTDP-L-Rha (module M00793, complete in this genome)
(1) D-Glucose 1-phosphate => dTDP-glucose. dTTP + D-Glucose 1-phosphate <=> Diphosphate + dTDP-glucose (R02328, EC 2.7.7.24). Catalysed by glucose-1-phosphate thymidylyltransferase: Fleli_1205, Fleli_1431, Fleli_1965.
(2) dTDP-glucose => dTDP-4-oxo-6-deoxy-D-glucose. dTDP-glucose <=> dTDP-4-oxo-6-deoxy-D-glucose + H2O (R06513, EC 4.2.1.46). Catalysed by dTDP-glucose 4,6-dehydratase: Fleli_1624, Fleli_3322.
(3) dTDP-4-oxo-6-deoxy-D-glucose <=> dTDP-4-dehydro-beta-L-rhamnose (R06514, EC 5.1.3.13). Catalysed by dTDP-4-dehydrorhamnose 3,5-epimerase: Fleli_0474.
(4) dTDP-4-dehydro-beta-L-rhamnose => dTDP-L-rhamnose. dTDP-L-rhamnose + NADP+ <=> dTDP-4-dehydro-beta-L-rhamnose + NADPH + H+ (R02777, EC 1.1.1.133). Catalysed by dTDP-4-dehydrorhamnose reductase: Fleli_3435.

UDP-GalNAcA biosynthesis, UDP-GlcNAc => UDP-GalNAcA (module M01036, complete in this genome)
(1) UDP-N-acetyl-alpha-D-glucosamine => UDP-N-acetyl-2-amino-2-deoxy-D-glucuronate. UDP-N-acetyl-alpha-D-glucosamine + 2 NAD+ + H2O <=> UDP-N-acetyl-2-amino-2-deoxy-D-glucuronate + 2 NADH + 2 H+ (R00421, EC 1.1.1.136). Catalysed by UDP-N-acetyl-D-glucosamine/UDP-N-acetyl-D-galactosamine dehydrogenase: Fleli_1211.
(2) UDP-N-acetyl-2-amino-2-deoxy-D-glucuronate <=> UDP-N-acetyl-D-galactosaminuronic acid (R08706, EC 5.1.3.45). Catalysed by UDP-N-acetylglucosamine/UDP-N-acetyl-alpha-D-glucosaminouronate 4-epimerase: Fleli_1429.
(3) From the substrate of step 1: UDP-N-acetyl-alpha-D-glucosamine <=> UDP-N-acetyl-D-galactosamine (R00418, EC 5.1.3.7). Catalysed by UDP-N-acetylglucosamine/UDP-N-acetyl-alpha-D-glucosaminouronate 4-epimerase: Fleli_1429.
(4) UDP-N-acetyl-D-galactosamine => UDP-N-acetyl-D-galactosaminuronic acid. UDP-N-acetyl-D-galactosamine + 2 NAD+ + H2O <=> UDP-N-acetyl-D-galactosaminuronic acid + 2 NADH + 2 H+ (R06894, EC 1.1.1.-). Catalysed by UDP-N-acetyl-D-glucosamine/UDP-N-acetyl-D-galactosamine dehydrogenase: Fleli_1211.

dTDP-D-Fuc4NAc biosynthesis, Glc-1P => dTDP-D-Fuc4NAc (module M01025, complete in this genome)
(1) D-Glucose 1-phosphate => dTDP-glucose. Reaction R02328 (Fleli_1205, Fleli_1431, Fleli_1965), as in step 1 of module M00793.
(2) dTDP-glucose => dTDP-4-oxo-6-deoxy-D-glucose. Reaction R06513 (Fleli_1624, Fleli_3322), as in step 2 of module M00793.
(3) dTDP-4-oxo-6-deoxy-D-glucose => dTDP-4-amino-4,6-dideoxy-D-galactose. dTDP-4-amino-4,6-dideoxy-D-galactose + 2-Oxoglutarate <=> dTDP-4-oxo-6-deoxy-D-glucose + L-Glutamate (R04438, EC 2.6.1.59). Catalysed by dTDP-4-amino-4,6-dideoxygalactose transaminase: Fleli_1538.
(4) dTDP-4-amino-4,6-dideoxy-D-galactose => dTDP-4-acetamido-4,6-dideoxy-alpha-D-galactose. Acetyl-CoA + dTDP-4-amino-4,6-dideoxy-D-galactose <=> CoA + dTDP-4-acetamido-4,6-dideoxy-alpha-D-galactose (R10142, EC 2.3.1.210). Catalysed by dTDP-4-amino-4,6-dideoxy-D-galactose acyltransferase: Fleli_1537.

GDP-Man biosynthesis, Fru-6P => GDP-Man (module M01000, complete in this genome)
(1) D-Fructose 6-phosphate <=> D-Mannose 6-phosphate. D-Mannose 6-phosphate <=> D-Fructose 6-phosphate (R00772, EC 5.3.1.8). Catalysed by glucose/mannose-6-phosphate isomerase: Fleli_0222.
(2) D-Mannose 6-phosphate <=> D-Mannose 1-phosphate (R01818, EC 5.4.2.8). Catalysed by phosphomannomutase: Fleli_1559.
(3) D-Mannose 1-phosphate => GDP-mannose. GTP + D-Mannose 1-phosphate <=> Diphosphate + GDP-mannose (R00885, EC 2.7.7.13). Catalysed by mannose-1-phosphate guanylyltransferase: Fleli_3220.

GDP-L-Fuc biosynthesis, GDP-Man => GDP-L-Fuc (module M01016, complete in this genome)
(1) GDP-mannose => GDP-4-dehydro-6-deoxy-D-mannose. GDP-mannose <=> GDP-4-dehydro-6-deoxy-D-mannose + H2O (R00888, EC 4.2.1.47). Catalysed by GDPmannose 4,6-dehydratase: Fleli_3688.
(2) GDP-4-dehydro-6-deoxy-D-mannose => GDP-L-fucose. GDP-L-fucose + NADP+ <=> GDP-4-dehydro-6-deoxy-D-mannose + NADPH + H+ (R05692, EC 1.1.1.271). Catalysed by GDP-L-fucose synthase: Fleli_3687.

UDP-MurNAc biosynthesis, Fru-6P => UDP-MurNAc (module M00995, partly present)
(1) D-Fructose 6-phosphate => D-Glucosamine 6-phosphate. L-Glutamine + D-Fructose 6-phosphate <=> L-Glutamate + D-Glucosamine 6-phosphate (R00768, EC 2.6.1.16). Catalysed by glutamine---fructose-6-phosphate transaminase (isomerizing): Fleli_0041.
(2) D-Glucosamine 6-phosphate => alpha-D-Glucosamine 1-phosphate. Reaction R02060. No gene is listed for this step.
(3) alpha-D-Glucosamine 1-phosphate => N-Acetyl-alpha-D-glucosamine 1-phosphate. Reaction R05332. No gene is listed for this step.
(4) N-Acetyl-alpha-D-glucosamine 1-phosphate => UDP-N-acetyl-alpha-D-glucosamine. Reaction R00416. No gene is listed for this step.
(5) UDP-N-acetyl-alpha-D-glucosamine => UDP-N-acetyl-3-(1-carboxyvinyl)-D-glucosamine. Phosphoenolpyruvate + UDP-N-acetyl-alpha-D-glucosamine <=> UDP-N-acetyl-3-(1-carboxyvinyl)-D-glucosamine + Orthophosphate (R00660, EC 2.5.1.7). Catalysed by UDP-N-acetylglucosamine 1-carboxyvinyltransferase: Fleli_3614.
(6) UDP-N-acetyl-3-(1-carboxyvinyl)-D-glucosamine => UDP-N-acetylmuramate. UDP-N-acetylmuramate + NAD+ <=> UDP-N-acetyl-3-(1-carboxyvinyl)-D-glucosamine + NADH + H+ (R03191, EC 1.3.1.98). Catalysed by UDP-N-acetylmuramate dehydrogenase: Fleli_2413. Alternatively: UDP-N-acetylmuramate + NADP+ <=> UDP-N-acetyl-3-(1-carboxyvinyl)-D-glucosamine + NADPH + H+ (R03192, EC 1.3.1.98). Catalysed by UDP-N-acetylmuramate dehydrogenase: Fleli_2413.

GDP-DDmanHep biosynthesis, sedoheptulose-7P => GDP-DDmanHep (module M01028, partly present)
(1) Sedoheptulose 7-phosphate <=> D-glycero-alpha-D-manno-Heptose 7-phosphate (R09769, EC 5.3.1.28). Catalysed by D-sedoheptulose 7-phosphate isomerase: Fleli_2998.
(2) D-glycero-alpha-D-manno-Heptose 7-phosphate => D-glycero-alpha-D-manno-Heptose 1,7-bisphosphate. Reaction R09770. No gene is listed for this step.
(3) D-glycero-alpha-D-manno-Heptose 1,7-bisphosphate => D-glycero-alpha-D-manno-Heptose 1-phosphate. D-glycero-alpha-D-manno-Heptose 1,7-bisphosphate + H2O <=> D-glycero-alpha-D-manno-Heptose 1-phosphate + Orthophosphate (R09771, EC 3.1.3.83). Catalysed by D-glycero-D-manno-heptose 1,7-bisphosphate phosphatase: Fleli_1680.
(4) D-glycero-alpha-D-manno-Heptose 1-phosphate => GDP-D-glycero-alpha-D-manno-heptose. Reaction R09772. No gene is listed for this step.

Further reactions
  UDP-N-acetyl-alpha-D-glucosamine => UDP-2-acetamido-2,6-dideoxy-beta-L-arabino-hexos-4-ulose. UDP-N-acetyl-alpha-D-glucosamine <=> UDP-2-acetamido-2,6-dideoxy-beta-L-arabino-hexos-4-ulose + H2O (R09697, EC 4.2.1.115). Catalysed by UDP-N-acetylglucosamine 4,6-dehydratase: Fleli_3541.
  1,6-Anhydro-N-acetyl-beta-muramate => N-Acetylmuramic acid 6-phosphate. ATP + 1,6-Anhydro-N-acetyl-beta-muramate + H2O <=> ADP + N-Acetylmuramic acid 6-phosphate (R12755, EC 2.7.1.170). Catalysed by anhydro-N-acetylmuramic acid kinase: Fleli_3104.
  alpha-D-Glucose 6-phosphate => D-Glucose 1-phosphate. D-Glucose 1-phosphate <=> alpha-D-Glucose 6-phosphate (R00959, EC 5.4.2.2). Catalysed by phosphoglucomutase: Fleli_1637.
  UDP-glucose => UDP-glucuronate. UDP-glucose + H2O + 2 NAD+ <=> UDP-glucuronate + 2 NADH + 2 H+ (R00286, EC 1.1.1.22). Catalysed by UDPglucose 6-dehydrogenase: Fleli_3237.
  UDP-glucose <=> UDP-alpha-D-galactose (R00291, EC 5.1.3.2). Catalysed by UDP-glucose 4-epimerase: Fleli_1373.
  alpha-D-Glucose 6-phosphate <=> D-Fructose 6-phosphate (R13199, EC 5.3.1.9). Catalysed by glucose/mannose-6-phosphate isomerase: Fleli_0222.

Modules complete in this genome
  CMP-KDO biosynthesis, ribulose-5P => CMP-KDO (M00063)
  ADP-LDmanHep biosynthesis, sedoheptulose-7P => ADP-LDmanHep (M00064)
  dTDP-L-Rha biosynthesis, Glc-1P => dTDP-L-Rha (M00793)
  GDP-L-Fuc biosynthesis, GDP-Man => GDP-L-Fuc (M01016)
  UDP-GalNAcA biosynthesis, UDP-GlcNAc => UDP-GalNAcA (M01036)
  dTDP-D-Fuc4NAc biosynthesis, Glc-1P => dTDP-D-Fuc4NAc (M01025)
  GDP-Man biosynthesis, Fru-6P => GDP-Man (M01000)
